De Novo Triacylglycerol Biosynthesis TG(10:0/i-14:0/18:0) (SMP0032126, PW033025)

Organism: Homo sapiens
Category: Metabolite Pathway / Metabolic

Summary:
A triglyceride (TG, triacylglycerol, TAG, or triacylglyceride) is an ester derived from glycerol and three fatty acids. Triglycerides are the main constituents of body fat in humans and other animals, as well as vegetable fat. They are also present in the blood to enable the bidirectional transference of adipose fat and blood glucose from the liver, and are a major component of human skin oils. (Wikipedia) De novo biosynthesis of triglycerides is also known as the phosphatidic acid pathway, and it is mainly associated with the liver and adipose tissue. All membrane-localized enzymes are coloured dark green in the image. First, dihydroxyacetone phosphate (or glycerone phosphate) from glycolysis is used by the cytosolic enzyme glycerol-3-phosphate dehydrogenase [NAD(+)] to synthesize sn-glycerol 3-phosphate. Second, the mitochondrial outer membrane enzyme glycerol-3-phosphate acyltransferase esterifies an acyl-group to the sn-1 position of sn-glycerol 3-phosphate to form 1-acyl-sn-glycerol 3-phosphate (lysophosphatidic acid or LPA). The next three steps are localized to the endoplasmic reticulum membrane. The enzyme 1-acyl-sn-glycerol-3-phosphate acyltransferase converts LPA into phosphatidic acid (1,2-diacyl-sn-glycerol 3-phosphate) by esterifying an acyl-group to the sn-2 position of the glycerol backbone. Next, magnesium-dependent phosphatidate phosphatase catalyzes the conversion of phosphatidic acid into diacylglycerol. Last, the enzyme diacylglycerol O-acyltransferase synthesizes triacylglycerol from diacylglycerol and a fatty acyl-CoA.

Proteins:
Glycerol-3-phosphate acyltransferase 1, mitochondrial (GPAM, Q9HCL2); Glycerol-3-phosphate dehydrogenase [NAD(+)], cytoplasmic (GPD1, P21695); 1-acyl-sn-glycerol-3-phosphate acyltransferase alpha (AGPAT1, Q99943); Diacylglycerol O-acyltransferase 1 (DGAT1, O75907); Phosphatidate phosphatase LPIN1 (LPIN1, Q14693)

Metabolites:
Coenzyme A; DG(10:0/i-14:0/0:0); Decanoyl-CoA; Dihydroxyacetone phosphate; Glycerol 3-phosphate; Hydrogen Ion; Isotetradecanoyl-CoA; LPA(10:0/0:0); NAD; NADH; PA(10:0/i-14:0); Phosphate; Stearoyl-CoA; TG(10:0/i-14:0/18:0); Water

Reactions and transport:
1. NADH + Dihydroxyacetone phosphate + Hydrogen Ion => NAD + Glycerol 3-phosphate; catalyst: Glycerol-3-phosphate dehydrogenase [NAD(+)], cytoplasmic (GPD1)
2. Decanoyl-CoA + Glycerol 3-phosphate => Coenzyme A + LPA(10:0/0:0); catalyst: Glycerol-3-phosphate acyltransferase 1, mitochondrial (GPAM)
3. LPA(10:0/0:0) + Isotetradecanoyl-CoA => Coenzyme A + PA(10:0/i-14:0); catalyst: 1-acyl-sn-glycerol-3-phosphate acyltransferase alpha (AGPAT1)
4. Water + PA(10:0/i-14:0) => DG(10:0/i-14:0/0:0) + Phosphate; catalyst: Phosphatidate phosphatase LPIN1 (LPIN1)
5. DG(10:0/i-14:0/0:0) + Stearoyl-CoA => Coenzyme A + TG(10:0/i-14:0/18:0); catalyst: Diacylglycerol O-acyltransferase 1 (DGAT1)

Linked pathways:
Glycolysis via Dihydroxyacetone phosphate

References:
PMID 18238778, PMID 21873652, PMID 16214399, PMID 8944226, PMID 24549054, PMID 7772607, PMID 14702039, PMID 17974005